# Styrene degradation - Mycobacterium tuberculosis CAS/NITR204
KEGG pathway mtuc00643
Organism: Mycobacterium tuberculosis CAS/NITR204 (Prokaryotes > Bacteria > Actinomycetota > Mycobacterium)
The steps and any description are KEGG's general ones. This genome's genes are matched to them by orthology.
Class: Metabolism > Xenobiotics biodegradation and metabolism

## Reactions
* Acrylamide => Acrylic acid. Acrylic acid + Ammonia <=> Acrylamide + H2O (R05551, EC 3.5.1.4). Catalysed by amidase: J113_20010, J113_23635.
* 2-Phenylacetamide => Phenylacetic acid. 2-Phenylacetamide + H2O <=> Phenylacetic acid + Ammonia (R02540, EC 3.5.1.4). Catalysed by amidase: J113_20010, J113_23635.
